One subsystem of Pf_fromGenome_PpBiomass_gapfilled_ATPM_v6 (auz107/DS_Lab), a genome-scale metabolic model of an organism or community that the file does not name: 11 reactions and 12 genes.
The model file names no subsystems; reactions are grouped by the subsystem or pathway that their identifiers have in BiGG, VMH, KEGG or MetaCyc, so a group may be only a fragment of its pathway.

1. Acetyl-CoA:D-glucosamine-1-phosphate N-acetyltransferase, EC 2.3.1.157
   D-Glucosamine1-phosphate + Acetyl-CoA => CoA + H+ + N-Acetyl-D-glucosamine1-phosphate  (cytosol_0)
   Genes: kb|g.392.peg.5238 and kb|g.392.peg.5238

2. UTP:N-acetyl-alpha-D-glucosamine-1-phosphate uridylyltransferase, EC 2.7.7.23
   N-Acetyl-D-glucosamine1-phosphate + UTP <=> UDP-N-acetylglucosamine + PPi  (cytosol_0)
   Genes: kb|g.392.peg.5238 and kb|g.392.peg.5238

3. Phosphoenolpyruvate:UDP-N-acetyl-D-glucosamine, EC 2.5.1.7
   UDP-N-acetylglucosamine + Phosphoenolpyruvate <=> Phosphate + H+ + UDP-N-acetylglucosamine enolpyruvate  (cytosol_0)
   Genes: kb|g.392.peg.667

4. UDP-N-acetylmuramate:NADP+ oxidoreductase, EC 1.1.1.158, 1.3.1.98
   NADP + UDP-MurNAc <=> H+ + UDP-N-acetylglucosamine enolpyruvate + NADPH  (cytosol_0)
   Genes: kb|g.392.peg.3893

5. UDP-N-acetyl-D-glucosamine 4-epimerase, EC 5.1.3.2, 5.1.3.7
   UDP-N-acetylglucosamine <=> UDP-N-acetyl-D-galactosamine  (cytosol_0)
   Genes: kb|g.392.peg.1812 or kb|g.392.peg.3445 or kb|g.392.peg.4948 or kb|g.392.peg.5125

6. UDP-N-acetyl-D-glucosamine 2-epimerase, EC 3.2.1.183, 5.1.3.14
   H2O + UDP-N-acetylglucosamine => N-Acetyl-D-mannosamine + UDP  (cytosol_0)
   Genes: kb|g.392.peg.128

7. N-Acyl-D-glucosamine 2-epimerase, EC 2.7.1.59, 5.1.3.8
   N-Acetyl-D-glucosamine <=> N-Acetyl-D-mannosamine  (cytosol_0)
   Genes: kb|g.392.peg.4051

8. UDP-N-acetyl-D-glucosamine 2-epimerase, EC 5.1.3.14
   UDP-N-acetylglucosamine <=> UDP-N-acetyl-D-mannosamine  (cytosol_0)
   Genes: kb|g.392.peg.128

9. D-Glucosamine 1-phosphate 1,6-phosphomutase, EC 5.4.2.10
   D-Glucosamine1-phosphate <=> D-Glucosamine phosphate  (cytosol_0)
   Genes: kb|g.392.peg.4804

10. D-Glucosamine-6-phosphate ketol-isomerase(deaminating), EC 3.5.99.6
   D-Glucosamine phosphate + H2O => D-fructose-6-phosphate + NH3  (cytosol_0)
   Genes: kb|g.392.peg.4925

11. N-Acetyl-D-glucosamine-6-phosphate amidohydrolase, EC 3.5.1.25
   N-Acetyl-D-glucosamine 6-phosphate + H2O <=> Acetate + D-Glucosamine phosphate  (cytosol_0)
   Genes: kb|g.392.peg.4764

Subsystem: Amino sugar and nucleotide sugar metabolism